One subsystem of Gut microbiome atlas model msp_0416, a genome-scale metabolic model of [Bacteroides] sp. CAG:709 (metagenomic species pangenome msp_0416): 16 reactions.
The model file names no subsystems; reactions are grouped by the subsystem or pathway that their identifiers have in BiGG, VMH, KEGG or MetaCyc, so a group may be only a fragment of its pathway.

1. 5,6,7,8-Tetrahydrofolate:NAD+ oxidoreductase, EC 1.5.1.3
   NADH + H+ + Dihydrofolate -> NAD + Tetrahydrofolate  (cytosol)

2. Formate:tetrahydrofolate ligase (ADP-forming), EC 3.5.4.9, 6.3.4.3
   ATP + Formate + Tetrahydrofolate -> ADP + Phosphate + 10-Formyltetrahydrofolate  (cytosol)

3. 5,10-Methenyltetrahydrofolate 5-hydrolase(decyclizing), EC 3.5.4.9, 6.3.4.3
   H2O + 5-10-Methenyltetrahydrofolate <-> H+ + 10-Formyltetrahydrofolate  (cytosol)

4. 10-Formyltetrahydrofolate:L-methionyl-tRNA N-formyltransferase, EC 2.1.2.9
   10-Formyltetrahydrofolate + L-Methionyl-tRNA -> H+ + Tetrahydrofolate + N-Formylmethionyl-tRNA  (cytosol)

5. dihydrofolate reductase, EC 1.5.1.3
   2 NADP + Tetrahydrofolate -> 2 NADPH + 2 H+ + Folate  (cytosol)

6. 5,6,7,8-Tetrahydrofolate:NAD+ oxidoreductase, EC 1.5.1.3
   2 NAD + Tetrahydrofolate <-> 2 NADH + 2 H+ + Folate  (cytosol)

7. 5,6,7,8-Tetrahydrofolate:NADP+ oxidoreductase, EC 1.5.1.3
   NADPH + H+ + Dihydrofolate -> NADP + Tetrahydrofolate  (cytosol)

8. 5,10-methylenetetrahydrofolate:NADP+ oxidoreductase, EC 1.5.1.5
   NADP + 5-10-Methylenetetrahydrofolate <-> NADPH + 5-10-Methenyltetrahydrofolate  (cytosol)

9. S-Aminomethyldihydrolipoylprotein:(6S)-tetrahydrofolate, EC 2.1.2.10
   H2O + 5-10-Methenyltetrahydrofolate <-> H+ + 5-Formyltetrahydrofolate  (cytosol)

10. 5-Formyltetrahydrofolate:L-glutamate N-formiminotransferase, EC 2.1.2.5
   L-Glutamate + 5-Formyltetrahydrofolate -> H+ + Tetrahydrofolate + N-Formyl-L-glutamate  (cytosol)

11. rxn03005, EC 2.1.2.2
   H2O + 5-10-Methenyltetrahydrofolate + GAR -> 2 H+ + Tetrahydrofolate + N-Formyl-GAR  (cytosol)

12. 5-methyltetrahydrofolate:NADP+ oxidoreductase, EC 1.5.1.20, 1.7.99.5
   NADPH + H+ + 5-10-Methylenetetrahydrofolate -> NADP + 5-Methyltetrahydrofolate  (cytosol)

13. Dihydrofolate:NAD+ oxidoreductase, EC 1.5.1.3
   NAD + Dihydrofolate -> NADH + H+ + Folate  (cytosol)

14. Dihydrofolate:NADP+ oxidoreductase, EC 1.5.1.3
   NADP + Dihydrofolate -> NADPH + H+ + Folate  (cytosol)

15. 5-Formiminotetrahydrofolate ammonia-lyase (cyclizing), EC 4.3.1.4
   2 H+ + 5-Formiminotetrahydrofolate -> NH3 + 5-10-Methenyltetrahydrofolate  (cytosol)

16. 5-methyltetrahydrofolate:NAD+ oxidoreductase, EC 1.5.1.20
   NADH + H+ + 5-10-Methylenetetrahydrofolate -> NAD + 5-Methyltetrahydrofolate  (cytosol)

Subsystem: One carbon pool by folate